AGORA2 Escherichia coli DEC9C: Histidine metabolism
Organism: Escherichia coli DEC9C
16 reactions and 18 genes.

- ATP + 5-Phospho-alpha-D-ribose 1-diphosphate -> Diphosphate + 1-(5-Phosphoribosyl)-ATP in the cytosol. ATP phosphoribosyltransferase (EC 2.4.2.17), encoded by 868177.3.2407_1.peg. MetaNetX MNXR68424.
- Water + 1-(5-Phosphoribosyl)-ATP -> proton + Diphosphate + 1-(5-Phosphoribosyl)-AMP in the cytosol. phosphoribosyl-ATP pyrophosphatase (EC 3.6.1.31), encoded by 868177.3.2414_5_4.peg. MetaNetX MNXR4426.
- Water + 1-(5-Phosphoribosyl)-AMP -> 1-(5-Phosphoribosyl)-5-[(5-phosphoribosylamino)methylideneamino]imidazole-4-carboxamide in the cytosol. phosphoribosyl-AMP cyclohydrolase (EC 3.5.4.19), encoded by 868177.3.2414_5_4.peg. MetaNetX MNXR4424.
- 1-(5-Phosphoribosyl)-5-[(5-phosphoribosylamino)methylideneamino]imidazole-4-carboxamide <-> 5-[(5-phospho-1-deoxyribulos-1-ylamino)methylideneamino]-1-(5-phosphoribosyl)imidazole-4-carboxamide in the cytosol. 1-(5-phosphoribosyl)-5-[(5-phosphoribosylamino)methylideneamino)imidazole-4-carboxamide isomerase (EC 5.3.1.16), encoded by 868177.3.2412_6.peg. MetaNetX MNXR4439.
- L-glutamine + 5-[(5-phospho-1-deoxyribulos-1-ylamino)methylideneamino]-1-(5-phosphoribosyl)imidazole-4-carboxamide -> 5-Amino-1-(5-Phospho-D-ribosyl)imidazole-4-carboxamide + D-erythro-1-(Imidazol-4-yl)glycerol 3-phosphate + L-glutamate + proton in the cytosol. Imidazole-glycerol-3-phosphate synthase (EC 2.4.2.-), encoded by 868177.3.2411_7.peg. MetaNetX MNXR31741.
- D-erythro-1-(Imidazol-4-yl)glycerol 3-phosphate -> Water + 3-(Imidazol-4-yl)-2-oxopropyl phosphate in the cytosol. imidazoleglycerol-phosphate dehydratase (EC 4.2.1.19), encoded by 868177.3.2410_11_8.peg. MetaNetX MNXR3090.
- 2-Oxoglutarate + L-Histidinol phosphate <-> L-glutamate + 3-(Imidazol-4-yl)-2-oxopropyl phosphate in the cytosol. Histidinol-phosphate aminotransferase (EC 2.6.1.9), encoded by 868177.3.2409_9.peg. MetaNetX MNXR31722.
- N-Formimidoyl-L-glutamate + Water + proton -> Formamide + L-glutamate in the cytosol. formimidoylglutamase (EC 3.5.3.8), encoded by BD56_RS02320. MetaNetX MNXR33152.
- Water + L-Histidinol phosphate -> L-Histidinol + hydrogenphosphate in the cytosol. histidinol-phosphatase (EC 3.1.3.15), encoded by 868177.3.2410_11_8.peg. MetaNetX MNXR2969.
- Water + L-Histidinol + 2 Nicotinamide adenine dinucleotide -> 3 proton + L-histidine + 2 Nicotinamide adenine dinucleotide - reduced in the cytosol. histidinol dehydrogenase (EC 1.1.1.23), encoded by 868177.3.2408_15.peg. MetaNetX MNXR2968.
- proton + L-histidine -> Carbon dioxide + Histamine in the cytosol. Histidine Decarboxylase (EC 4.1.1.22, 4.1.1.28), encoded by BD56_RS04410 or WP_001005579.1. Rhea 20843; KEGG R01167; MetaNetX MNXR100581.
- L-Histidinol + Nicotinamide adenine dinucleotide <-> proton + L-Histidinal + Nicotinamide adenine dinucleotide - reduced in the cytosol. L-histidinol:NAD+ oxidoreductase, encoded by (BD56_RS12975 or WP_000009589.1) or (BD56_RS12975 or WP_000009589.1). MetaNetX MNXR58251.
- Water + L-Histidinal + Nicotinamide adenine dinucleotide -> 2 proton + L-histidine + Nicotinamide adenine dinucleotide - reduced in the cytosol. L-histidinal:NAD+ oxidoreductase, encoded by (WP_000009589.1 or BD56_RS12975) or (BD56_RS12975 or WP_000009589.1). MetaNetX MNXR59227.
- Water + imidazole-4-acetaldehyde + Nicotinamide adenine dinucleotide -> 2 proton + imidazol-4-ylacetate + Nicotinamide adenine dinucleotide - reduced in the cytosol. Imidazole Acetaldeyde Dehydrogenase (EC 1.2.1.3), encoded by WP_001075711.1 or WP_001429211.1 or WP_000115944.1 or WP_001429390.1. Rhea 31062; KEGG R04065; MetaNetX MNXR95745.
- Water + Indole-3-acetamide -> indole-3-acetate + Ammonium in the cytosol. iad[c] amidohydrolase (EC 3.5.1.4), encoded by BD56_RS22630. MetaNetX MNXR81679.
- Water + N-Formyl-L-aspartate <-> L-aspartate + Formate in the cytosol. N-Formyl-L-aspartate amidohydrolase, encoded by BD56_RS14320.

Genes: 868177.3.2407_1.peg, BD56_RS02320, BD56_RS04410, WP_001005579.1, 868177.3.2408_15.peg, BD56_RS12975, WP_000009589.1, 868177.3.2410_11_8.peg, 868177.3.2409_9.peg, 868177.3.2411_7.peg, WP_001075711.1, WP_001429211.1, WP_000115944.1, WP_001429390.1, BD56_RS22630, BD56_RS14320, 868177.3.2414_5_4.peg, 868177.3.2412_6.peg